vitamin K-epoxide cycle in an organism or community that the file does not name
Subsystem of Mergem of  translated to metanetx (mergem v1.1.0) (natJimenez/eukaryo_methods), a genome-scale metabolic model of an organism or community that the file does not name. It holds 4 reactions and 5 genes.

1. vitamin-K-epoxide reductase
   a protein with reduced L-cysteine residues + vitamin K 2,3-epoxide -> phylloquinone + H2O + a protein with a disulfide bond  (cytosol)
   Genes: gp_EGW__ZERO____THREE____TWO____FOUR____FOUR______FOUR____SIX______ONE__ or gp_EGW__ONE____TWO____SIX____SIX____NINE______FOUR____SIX______ONE__

2. phylloquinone reductase
   NAD(P)H + phylloquinone + H+ -> NAD(P)+ + phylloquinol  (cytosol)
   Genes: gp_EGW__ZERO____FOUR____SEVEN____SIX____ONE______FOUR____SIX______ONE__ or gp_EGW__ZERO____ONE____THREE____SEVEN____FIVE______FOUR____SIX______ONE__

3. peptidyl-glutamate 4-carboxylase
   CO2 + a [protein]-α-L-glutamate + phylloquinol + oxygen -> a [protein] 4-carboxy-L-glutamate + vitamin K 2,3-epoxide + H+ + H2O  (cytosol)
   Genes: gp_EGV__NINE____THREE____ONE____NINE____FOUR______FOUR____SIX______ONE__

4. quinone reductase (thioredoxin)
   phylloquinone + a protein with reduced L-cysteine residues -> phylloquinol + a protein with a disulfide bond  (cytosol)
   Genes: gp_EGW__ZERO____THREE____TWO____FOUR____FOUR______FOUR____SIX______ONE__ or gp_EGW__ONE____TWO____SIX____SIX____NINE______FOUR____SIX______ONE__